aspartate synthesis in Arabidopsis thaliana
Subsystem of Arnold2014_fum2_Cntl_Loopless_Rmax (HAHerrmann/FluxSamplingCol0Fum2), a genome-scale metabolic model of Arabidopsis thaliana. It holds 5 reactions and 11 genes.

- Glutamate + Oxaloacetate <=> alpha-Ketoglutarate, 2-Oxoglutarate + Aspartate in the cytosol. Asp aminotransferase (EC 2.6.1.1), encoded by ACS12 [AT5G51690] or ACS10 [AT1G62960] or ASP4 [AT1G62800] or ASP2 [AT5G19550].
- Glutamate + Oxaloacetate <=> alpha-Ketoglutarate, 2-Oxoglutarate + Aspartate in the chloroplast. Asp aminotransferase (EC 2.6.1.1), encoded by AAT [AT2G22250] or ASP5 [AT4G31990].
- Oxaloacetate + Glutamate => alpha-Ketoglutarate, 2-Oxoglutarate + Aspartate in the mitochondrion. Asp aminotransferase (EC 2.6.1.1), encoded by ASP3 [AT5G11520] or ASP1 [AT2G30970]. Closed in the default model.
- Oxaloacetate + Glutamate <=> alpha-Ketoglutarate, 2-Oxoglutarate + Aspartate in the peroxisome. Asp aminotransferase (EC 2.6.1.1), encoded by ASP3 [AT5G11520].
- H2O, water + Asparagine => Ammonia + Aspartate in the cytosol. Asnase_c (EC 3.5.1.1), encoded by 2*(ASPGA1 [AT5G08100]) and 2*(ASPGB1 [AT3G16150]). Closed in the default model.

Genes: ACS12, ACS10, ASP4, ASP2, AAT, ASP5, ASP3, ASP1, 2*, ASPGA1, ASPGB1